Pathway: Selenocompound metabolism - Cereibacter sphaeroides 2.4.1
KEGG pathway rsp00450
Organism: Cereibacter sphaeroides 2.4.1 (Prokaryotes > Bacteria > Alphaproteobacteria > Cereibacter)
Genes are placed on KEGG's reference pathway by orthology. The organism may not use every step.
Class: Metabolism > Metabolism of other amino acids

[Reactions]
- L-Selenocysteine => L-Alanine + Hydrogen selenide. L-Selenocysteine + Reduced acceptor <=> Hydrogen selenide + L-Alanine + Acceptor (R03599, EC 4.4.1.16). Catalysed by cysteine desulfurase / selenocysteine lyase: RSP_0431.
- Hydrogen selenide => Selenophosphoric acid. ATP + Hydrogen selenide + H2O <=> AMP + Selenophosphoric acid + Orthophosphate (R03595, EC 2.7.9.3). Catalysed by selenide, water dikinase: selD (RSP_3716).
- Selenate => Adenylyl selenate. ATP + Selenate <=> Diphosphate + Adenylyl selenate (R04929, EC 2.7.7.4). Catalysed by sulfate adenylyltransferase: sopT (RSP_1575).
- L-Selenocysteine => L-Selenocystathionine. O-Phosphorylhomoserine + L-Selenocysteine <=> L-Selenocystathionine + Orthophosphate (R04944, EC 2.5.1.48). Catalysed by cystathionine gamma-synthase: RSP_2917.
- L-Selenocystathionine => Selenohomocysteine. L-Selenocystathionine + H2O <=> Selenohomocysteine + Ammonia + Pyruvate (R04941, EC 4.4.1.13). Catalysed by cysteine-S-conjugate beta-lyase: patB (RSP_0871).
- Selenohomocysteine => L-Selenomethionine. Selenohomocysteine + 5-Methyltetrahydropteroyltri-L-glutamate <=> L-Selenomethionine + Tetrahydropteroyltri-L-glutamate (R09365, EC 2.1.1.13). Catalysed by 5-methyltetrahydrofolate--homocysteine methyltransferase: RSP_2124, RSP_2768, RSP_3346, RSP_3347.
- L-Selenomethionine => Selenomethionyl-tRNA(Met). ATP + L-Selenomethionine + tRNA(Met) <=> AMP + Diphosphate + Selenomethionyl-tRNA(Met) (R04773, EC 6.1.1.10). Catalysed by methionyl-tRNA synthetase: metG (RSP_0425).
- L-Selenocysteine => L-Selenocystathionine. O-Succinyl-L-homoserine + L-Selenocysteine <=> L-Selenocystathionine + Succinate (R04946, EC 2.5.1.48). Catalysed by cystathionine gamma-synthase: RSP_2917.
- Selenite => Hydrogen selenide. Hydrogen selenide + 3 NADP+ + 3 H2O <=> Selenite + 3 NADPH + 5 H+ (R03596, EC 1.8.1.9). Catalysed by thioredoxin reductase (NADPH): trxB (RSP_1576).
- Methylselenic acid => Methaneselenol. 2 NADPH + 2 H+ + Methylselenic acid <=> 2 NADP+ + 2 H2O + Methaneselenol (R09372, EC 1.8.1.9). Catalysed by thioredoxin reductase (NADPH): trxB.

[Compounds on the reference map, across all species]
Protein; L-Alanine; Hydrogen selenide; Dimethyl selenide; Selenophosphoric acid; L-Selenomethionine; Selenomethionyl-tRNA(Met); Selenite; Adenylyl selenate; L-Selenocysteine; Se-Methyl-L-selenocysteine; Se-Methylselenomethionine; gamma-Glutamyl-Se-methylselenocysteine; Selenate; Selenohomocysteine; L-Selenocystathionine; Methaneselenol; L-Seryl-tRNA(Sec); L-Selenocysteinyl-tRNA(Sec); O-Phosphoseryl-tRNA(Sec); Selenodiglutathione; Glutathioselenol; Trimethylselenonium; 1-Methylseleno-N-acetyl-D-galactosamine; Methylselenic acid; Methylselenopyruvate; Methylselenocysteine Se-oxide
